SRR9220335.asm1 (Gibbons-Lab/2021_microbiome_course_data): Nucleotides and nucleic acids
Organism: an organism or community that the file does not name
5 reactions and 5 genes.
The model file names no subsystems; reactions are grouped by the subsystem or pathway that their identifiers have in BiGG, VMH, KEGG or MetaCyc, so a group may be only a fragment of its pathway.

1. 3  nucleotidase  guanosine 3  phosphate (3NUCLE4), EC 3.1.3.6
   Guanosine 3 phosphate + H2O <-> Guanosine + Phosphate  (cytosol)
   Genes: k141_61_85
   Rhea 27862, 27863; KEGG R02148; MetaNetX MNXR94936

2. Deoxycytidine kinase (ADADir), EC 2.7.1.145, 2.7.1.213, 2.7.1.74
   ATP + Deoxycytidine -> ADP + DCMP + H+  (cytosol)
   Genes: k141_85_39
   Rhea 46040, 46041; KEGG R01666; MetaNetX MNXR95433

3. Phosphoribosylformylglycinamidine synthase (PRFGS_1), EC 6.3.5.3
   ATP + N2-Formyl-N1-(5-phospho-D-ribosyl)glycinamide + L-Glutamine + H2O -> ADP + 2-(Formamido)-N1-(5-phospho-D-ribosyl)acetamidine + L-Glutamate + 2 H+ + Phosphate  (cytosol)
   Genes: k141_316_54
   Rhea 17129, 17130; MetaNetX MNXR138721

4. Phosphoribosylaminoimidazole synthetase (PRAIS_1), EC 6.3.3.1
   ATP + 2-(Formamido)-N1-(5-phospho-D-ribosyl)acetamidine -> ADP + 5-amino-1-(5-phospho-D-ribosyl)imidazole + H+ + Phosphate  (cytosol)
   Genes: k141_109_11
   Rhea 23032, 23033; MetaNetX MNXR138720

5. Uricase (URIC), EC 1.7.3.3
   2 H2O + O2 + Urate -> Allantoin + CO2 + Hydrogen peroxide  (cytosol)
   Genes: k141_169_6
   Rhea 30651, 30652; MetaNetX MNXR105159

Genes: k141_61_85, k141_85_39, k141_109_11, k141_316_54, k141_169_6